One subsystem of Model Exported from COBRA Toolbox (emilpaulitz/PCM), a genome-scale metabolic model of an organism or community that the file does not name: 9 reactions and 9 genes.

- alpha-Ketoglutarate, 2-Oxoglutarate + L-Leucine <-> Glutamate + 4-Methyl-2-oxopentanoate in the chloroplast. L-Leucine:2-oxoglutarate aminotransferase (EC 2.6.1.42), encoded by LOC117918734.
- alpha-Ketoglutarate, 2-Oxoglutarate + L-Valine <-> Glutamate + 3-Methyl-2-oxobutanoate in the chloroplast. L-Valine:2-oxoglutarate aminotransferase (EC 2.6.1.42), encoded by LOC117918734.
- alpha-Ketoglutarate, 2-Oxoglutarate + H+, proton + L-Isoleucine <-> Glutamate + (S)-3-Methyl-2-oxopentanoic acid in the chloroplast. L-Isoleucine:2-oxoglutarate aminotransferase (EC 2.6.1.42), encoded by LOC117918734.
- 2-(6'-Methylthio)hexylmalic acid -> 3-(6'-Methylthio)hexylmalic acid in the chloroplast. 2-(3'-methylthio)hexylmalate hydroxymutase (EC 4.2.1.170), encoded by lcl_NC_048435.1_prot_XP_034684960.1_1139 or lcl_NC_048435.1_prot_XP_034684961.1_1140 or lcl_NC_048438.1_prot_XP_034693443.1_192. Imported from aragem model, gpr from Uniprot
- 2-(4'-Methylthio)butylmalic acid -> 3-(4'-Methylthio)butylmalic acid in the chloroplast. 2-(3'-methylthio)butylmalate hydroxymutase (EC 4.2.1.170), encoded by lcl_NC_048435.1_prot_XP_034684960.1_1139 or lcl_NC_048435.1_prot_XP_034684961.1_1140 or lcl_NC_048438.1_prot_XP_034693443.1_192. Imported from aragem model, gpr from Uniprot
- 2-(7'-Methylthio)heptylmalic acid -> 3-(7'-Methylthio)heptylmalic acid in the chloroplast. 2-(3'-methylthio)heptylmalate hydroxymutase (EC 4.2.1.170), encoded by lcl_NC_048435.1_prot_XP_034684960.1_1139 or lcl_NC_048435.1_prot_XP_034684961.1_1140 or lcl_NC_048438.1_prot_XP_034693443.1_192. Imported from aragem model, gpr from Uniprot
- 2-(3'-Methylthio)propylmalic acid -> 3-(3'-Methylthio)propylmalic acid in the chloroplast. 2-(3'-methylthio)propylmalate hydroxymutase (EC 4.2.1.170), encoded by lcl_NC_048435.1_prot_XP_034684960.1_1139 or lcl_NC_048435.1_prot_XP_034684961.1_1140 or lcl_NC_048438.1_prot_XP_034693443.1_192. Imported from aragem model, gpr from Uniprot
- 2-(5'-Methylthio)pentylmalic acid -> 3-(5'-Methylthio)pentylmalic acid in the chloroplast. 2-(3'-methylthio)pentylmalate hydroxymutase (EC 4.2.1.170), encoded by lcl_NC_048435.1_prot_XP_034684960.1_1139 or lcl_NC_048435.1_prot_XP_034684961.1_1140 or lcl_NC_048438.1_prot_XP_034693443.1_192. Imported from aragem model, gpr from Uniprot
- 2-Oxo-8-methylthiooctanoic acid + L-Amino acid -> 2-Oxo acid + Tetrahomomethionine in the chloroplast. tetrahomomethionine:2-oxo-acid aminotransferase (EC 2.6.1.-), encoded by lcl_NC_048434.1_prot_XP_034684041.1_501 or lcl_NC_048434.1_prot_XP_034684491.1_828 or lcl_NC_048437.1_prot_XP_034691379.1_407 or lcl_NC_048437.1_prot_XP_034691380.1_408 or lcl_NC_048441.1_prot_XP_034700313.1_1146. Imported from aragem model, gpr from Uniprot

Subsystem: Glucosinolate biosynthesis